Metabolic pathways - Methylomonas methanica (part 6 of 7)
KEGG pathway mmt01100
Organism: Methylomonas methanica (Prokaryotes > Bacteria > other Gammaproteobacteria > Methylomonas)
Projected from a reference pathway through KEGG orthologs, so not all of it need apply to this organism.

## Further reactions
Pyruvate <=> D-Alanine. D-Amino acid + Pyruvate <=> 2-Oxo acid + D-Alanine (R01344, EC 2.6.1.21). Catalysed by D-alanine transaminase: Metme_1535.
Pyruvate <=> Mercaptopyruvate. Mercaptopyruvate + Thioredoxin <=> Hydrogen sulfide + Pyruvate + Thioredoxin disulfide (R03105, EC 2.8.1.2). Catalysed by thiosulfate/3-mercaptopyruvate sulfurtransferase: Metme_0789, Metme_1095.
Pyruvate <=> Acetate. Pyruvate + Ubiquinone + H2O <=> Acetate + Ubiquinol + CO2 (R03145, EC 1.2.5.1). Catalysed by pyruvate dehydrogenase (quinone): Metme_1826.
3-Sulfinylpyruvate <=> 3-Sulfino-L-alanine. 3-Sulfino-L-alanine + 2-Oxoglutarate <=> 3-Sulfinylpyruvate + L-Glutamate (R02619, EC 2.6.1.1). Catalysed by aspartate aminotransferase: Metme_2593.
L-Cysteine + [Enzyme]-cysteine <=> [Enzyme]-S-sulfanylcysteine. [Enzyme]-cysteine + L-Cysteine <=> [Enzyme]-S-sulfanylcysteine + L-Alanine (R07460, EC 2.8.1.7). Catalysed by cysteine desulfurase: Metme_3136, Metme_3916.
Mercaptopyruvate <=> L-Cysteine. L-Cysteine + 2-Oxoglutarate <=> Mercaptopyruvate + Glutamate (R00896, EC 2.6.1.1). Catalysed by aspartate aminotransferase: Metme_2593.
Oxaloacetate <=> Phosphoenolpyruvate. Diphosphate + Oxaloacetate <=> Orthophosphate + Phosphoenolpyruvate + CO2 (R00346, EC 4.1.1.38). Catalysed by phosphoenolpyruvate carboxykinase (diphosphate): Metme_3540.
Phosphoenolpyruvate <=> Pyruvate. Nucleoside triphosphate + Pyruvate <=> NDP + Phosphoenolpyruvate (R02320, EC 2.7.1.40). Catalysed by pyruvate kinase: Metme_3734.
Oxaloacetate <=> L-Aspartate. L-Aspartate + H2O + Oxygen <=> Oxaloacetate + Ammonia + Hydrogen peroxide (R00357, EC 1.4.3.16). Catalysed by L-aspartate oxidase: Metme_2793.
Oxaloacetate <=> Pyruvate. Oxaloacetate + 2 Sodium cation <=> Pyruvate + CO2 + 2 Sodium cation (R12212, EC 7.2.4.2). Catalysed by oxaloacetate decarboxylase (Na+ extruding) subunit alpha: Metme_2680; oxaloacetate decarboxylase (Na+ extruding) subunit gamma: Metme_2681; carboxybiotin decarboxylase: Metme_2679.
2-Oxoglutarate <=> Succinyl-CoA. 2-Oxoglutarate + CoA + NAD+ <=> Succinyl-CoA + CO2 + NADH + H+ (R08549, EC 1.2.1.105). Catalysed by 2-oxoglutarate dehydrogenase E1 component: Metme_1900; dihydrolipoyl dehydrogenase: Metme_4454; 2-oxoglutarate dehydrogenase E2 component (dihydrolipoamide succinyltransferase): Metme_1899.
5'-Methylthioadenosine <=> 5'-S-Methyl-5'-thioinosine. 5'-Methylthioadenosine + H2O <=> 5'-S-Methyl-5'-thioinosine + Ammonia (R09660, EC 3.5.4.31). Catalysed by 5-methylthioadenosine/S-adenosylhomocysteine deaminase: Metme_1724.
5'-S-Methyl-5'-thioinosine <=> S-Methyl-5-thio-D-ribose 1-phosphate. 5'-S-Methyl-5'-thioinosine + Orthophosphate <=> Hypoxanthine + S-Methyl-5-thio-D-ribose 1-phosphate (R09668, EC 2.4.2.44). Catalysed by 5'-methylthioinosine phosphorylase: Metme_2293.
(S)-3-Hydroxyisobutyrate <=> (S)-Methylmalonate semialdehyde. (S)-3-Hydroxyisobutyrate + NAD+ <=> (S)-Methylmalonate semialdehyde + NADH + H+ (R05066, EC 1.1.1.31). Catalysed by 3-hydroxyisobutyrate dehydrogenase: Metme_0199.
Phenylpyruvate <=> 2-Hydroxy-3-phenylpropenoate (R01378, EC 5.3.2.1). Catalysed by phenylpyruvate tautomerase: Metme_0569.
D-Phenylalanine <=> Phenylpyruvate. D-Phenylalanine + 2-Oxoglutarate <=> Phenylpyruvate + D-Glutamate (R01582, EC 2.6.1.21). Catalysed by D-alanine transaminase: Metme_1535.
3-(4-Hydroxyphenyl)pyruvate <=> 2-Hydroxy-3-(4-hydroxyphenyl)propenoate (R03342, EC 5.3.2.1). Catalysed by phenylpyruvate tautomerase: Metme_0569.
Mandelonitrile <=> Prunasin. Prunasin + H2O <=> Mandelonitrile + D-Glucose (R02558, EC 3.2.1.21). Catalysed by beta-glucosidase: Metme_3603.
Prunasin <=> Amygdalin. Prunasin + D-Glucose <=> Amygdalin + H2O (R02985, EC 3.2.1.21). Catalysed by beta-glucosidase: Metme_3603.
Quercetin <=> Isoquercitrin. Isoquercitrin + H2O <=> Quercetin + beta-D-Glucose (R13065, EC 3.2.1.21). Catalysed by beta-glucosidase: Metme_3603.
Itaconate <=> Itaconyl-CoA. ATP + Itaconate + CoA <=> ADP + Orthophosphate + Itaconyl-CoA (R02404, EC 6.2.1.5). Catalysed by succinyl-CoA synthetase alpha subunit: Metme_0541; succinyl-CoA synthetase beta subunit: Metme_0542.
D-Fructose 6-phosphate <=> D-Fructose 1,6-bisphosphate. Diphosphate + D-Fructose 6-phosphate <=> Orthophosphate + D-Fructose 1,6-bisphosphate (R00764, EC 2.7.1.90). Catalysed by diphosphate-dependent phosphofructokinase: Metme_0798.
GTP <=> GMP. GTP + H2O <=> GMP + Diphosphate (R00426, EC 3.6.1.9). Catalysed by nucleoside triphosphate diphosphatase: Metme_1840.
GTP <=> Guanosine 3'-diphosphate 5'-triphosphate. ATP + GTP <=> AMP + Guanosine 3'-diphosphate 5'-triphosphate (R00429, EC 2.7.6.5). Catalysed by GTP pyrophosphokinase: Metme_0575; GTP diphosphokinase / guanosine-3',5'-bis(diphosphate) 3'-diphosphatase: Metme_1671.
Guanosine 3'-diphosphate 5'-triphosphate <=> Guanosine 3',5'-bis(diphosphate). Guanosine 3'-diphosphate 5'-triphosphate + H2O <=> Guanosine 3',5'-bis(diphosphate) + Orthophosphate (R03409, EC 3.6.1.11, 3.6.1.40). Catalysed by exopolyphosphatase / guanosine-5'-triphosphate,3'-diphosphate pyrophosphatase: Metme_1129.
Guanosine 3',5'-bis(diphosphate) <=> GDP. Guanosine 3',5'-bis(diphosphate) + H2O <=> GDP + Diphosphate (R00336, EC 3.1.7.2). Catalysed by GTP diphosphokinase / guanosine-3',5'-bis(diphosphate) 3'-diphosphatase: Metme_1671.
GDP <=> GTP. GTP + Pyruvate <=> GDP + Phosphoenolpyruvate (R00430, EC 2.7.1.40). Catalysed by pyruvate kinase: Metme_3734.
GTP <=> 3',5'-Cyclic GMP. GTP <=> 3',5'-Cyclic GMP + Diphosphate (R00434, EC 4.6.1.1). Catalysed by adenylate cyclase: Metme_4134; adenylate cyclase, class 1: Metme_1354.
Guanine <=> GMP. GMP + Diphosphate <=> Guanine + 5-Phospho-alpha-D-ribose 1-diphosphate (R01229, EC 2.4.2.8). Catalysed by hypoxanthine phosphoribosyltransferase: Metme_2294.
Xanthine <=> Xanthosine 5'-phosphate. Xanthosine 5'-phosphate + Diphosphate <=> Xanthine + 5-Phospho-alpha-D-ribose 1-diphosphate (R02142, EC 2.4.2.8). Catalysed by hypoxanthine phosphoribosyltransferase: Metme_2294.
Xanthosine 5'-phosphate <=> Xanthosine. Xanthosine 5'-phosphate + H2O <=> Xanthosine + Orthophosphate (R02719, EC 3.1.3.5). Catalysed by 5'-nucleotidase: Metme_1647, Metme_4298; 5'/3'-nucleotidase: Metme_4028.
Xanthosine <=> Xanthine. Xanthosine + Orthophosphate <=> Xanthine + alpha-D-Ribose 1-phosphate (R02297, EC 2.4.2.1). Catalysed by purine/pyrimidine-nucleoside phosphorylase: Metme_2595.
dGTP <=> dGMP. dGTP + H2O <=> dGMP + Diphosphate (R01855, EC 3.6.1.-). Catalysed by XTP/dITP diphosphohydrolase: Metme_4372.
Deoxyguanosine <=> dGMP. dGMP + H2O <=> Deoxyguanosine + Orthophosphate (R01968, EC 3.1.3.5, 3.1.3.89). Catalysed by 5'-nucleotidase: Metme_1647, Metme_4298; 5'/3'-nucleotidase: Metme_4028; 5'-deoxynucleotidase: Metme_1803.
Dihydrofolate <=> Folate. Dihydrofolate + NAD+ <=> Folate + NADH + H+ (R02235, EC 1.5.1.3). Catalysed by dihydrofolate reductase: Metme_4551.
Folate <=> Tetrahydrofolate. Tetrahydrofolate + 2 NAD+ <=> Folate + 2 NADH + 2 H+ (R00937, EC 1.5.1.3). Catalysed by dihydrofolate reductase: Metme_4551.
Folinic acid <=> 5,10-Methenyltetrahydrofolate. ATP + Folinic acid + H+ <=> ADP + Orthophosphate + 5,10-Methenyltetrahydrofolate (R02301, EC 6.3.3.2). Catalysed by 5-formyltetrahydrofolate cyclo-ligase: Metme_2586.
Tetrahydrofolate <=> 10-Formyltetrahydrofolate. L-Methionyl-tRNA + 10-Formyltetrahydrofolate <=> Tetrahydrofolate + N-Formylmethionyl-tRNA (R03940, EC 2.1.2.9). Catalysed by methionyl-tRNA formyltransferase: Metme_3506.
Folate <=> Tetrahydrofolate. Tetrahydrofolate + 2 NADP+ <=> Folate + 2 NADPH + 2 H+ (R00940, EC 1.5.1.3). Catalysed by dihydrofolate reductase: Metme_4551.
Dihydrofolate <=> Folate. Dihydrofolate + NADP+ <=> Folate + NADPH + H+ (R02236, EC 1.5.1.3). Catalysed by dihydrofolate reductase: Metme_4551.
Methanethiol <=> Hydrogen sulfide. Methanethiol + Oxygen + H2O <=> Hydrogen sulfide + Formaldehyde + Hydrogen peroxide (R01851, EC 1.8.3.4). Catalysed by methanethiol oxidase: Metme_4384.
Thiosulfate <=> Sulfite. Thiosulfate + Cyanide ion <=> Sulfite + Thiocyanate (R01931, EC 2.8.1.1). Catalysed by thiosulfate/3-mercaptopyruvate sulfurtransferase: Metme_0789, Metme_1095; thiosulfate sulfurtransferase: Metme_1440.
P1,P4-Bis(5'-adenosyl)tetraphosphate <=> ADP. P1,P4-Bis(5'-adenosyl)tetraphosphate + H2O <=> 2 ADP (R00125, EC 3.6.1.41). Catalysed by bis(5'-nucleosyl)-tetraphosphatase (symmetrical): Metme_0099, Metme_2676.
AMP <=> Adenosine. ATP + Adenosine <=> ADP + AMP (R00185, EC 2.7.1.20). Catalysed by adenosine kinase: Metme_1839.
Adenosine <=> Adenine. Adenosine + Orthophosphate <=> Adenine + alpha-D-Ribose 1-phosphate (R01561, EC 2.4.2.1). Catalysed by purine-nucleoside/S-methyl-5'-thioadenosine phosphorylase / adenosine deaminase: Metme_4424; purine/pyrimidine-nucleoside phosphorylase: Metme_2595.
AMP <=> Adenine. AMP + Diphosphate <=> Adenine + 5-Phospho-alpha-D-ribose 1-diphosphate (R00190, EC 2.4.2.7). Catalysed by adenine phosphoribosyltransferase: Metme_3469.
ATP <=> AMP. ATP + H2O <=> AMP + Diphosphate (R00087, EC 3.6.1.9). Catalysed by nucleoside triphosphate diphosphatase: Metme_1840.
ATP <=> 3',5'-Cyclic AMP. ATP <=> 3',5'-Cyclic AMP + Diphosphate (R00089, EC 4.6.1.1). Catalysed by adenylate cyclase: Metme_4134; adenylate cyclase, class 1: Metme_1354.
3',5'-Cyclic AMP <=> AMP. 3',5'-Cyclic AMP + H2O <=> AMP (R00191, EC 3.1.4.53). Catalysed by 3',5'-cyclic-AMP phosphodiesterase: Metme_0969, Metme_3713.
dATP <=> dADP. dATP + Pyruvate <=> dADP + Phosphoenolpyruvate (R01138, EC 2.7.1.40). Catalysed by pyruvate kinase: Metme_3734.
dADP <=> dAMP. ATP + dAMP <=> ADP + dADP (R01547, EC 2.7.4.3). Catalysed by adenylate kinase: Metme_4019.
dAMP <=> Deoxyadenosine. dAMP + H2O <=> Deoxyadenosine + Orthophosphate (R02088, EC 3.1.3.5, 3.1.3.89). Catalysed by 5'-nucleotidase: Metme_1647, Metme_4298; 5'/3'-nucleotidase: Metme_4028; 5'-deoxynucleotidase: Metme_1803.
Cob(I)yrinate a,c diamide <=> Adenosyl cobyrinate a,c diamide. Cob(I)yrinate a,c diamide + ATP <=> Adenosyl cobyrinate a,c diamide + Triphosphate (R05220, EC 2.5.1.17). Catalysed by cob(I)alamin adenosyltransferase: Metme_3022.
1-(5'-Phosphoribosyl)-5-amino-4-imidazolecarboxamide <=> 5-Amino-4-imidazolecarboxyamide. 1-(5'-Phosphoribosyl)-5-amino-4-imidazolecarboxamide + Diphosphate <=> 5-Amino-4-imidazolecarboxyamide + 5-Phospho-alpha-D-ribose 1-diphosphate (R04378, EC 2.4.2.7). Catalysed by adenine phosphoribosyltransferase: Metme_3469.
IMP <=> Hypoxanthine. IMP + Diphosphate <=> Hypoxanthine + 5-Phospho-alpha-D-ribose 1-diphosphate (R01132, EC 2.4.2.8). Catalysed by hypoxanthine phosphoribosyltransferase: Metme_2294.
Dimethylallyl diphosphate <=> tRNA containing 6-isopentenyladenosine. Dimethylallyl diphosphate + tRNA adenine <=> Diphosphate + tRNA containing 6-isopentenyladenosine (R01122, EC 2.5.1.75). Catalysed by tRNA dimethylallyltransferase: Metme_2587.
D-Fructose <=> D-Fructose 6-phosphate. ATP + D-Fructose <=> ADP + D-Fructose 6-phosphate (R00760, EC 2.7.1.4). Catalysed by fructokinase: Metme_0593.
D-Fructose 1-phosphate <=> Glycerone phosphate. D-Fructose 1-phosphate <=> Glycerone phosphate + D-Glyceraldehyde (R02568, EC 4.1.2.13). Catalysed by fructose-bisphosphate aldolase, class II: Metme_0470, Metme_4075.
beta-D-Glucose <=> beta-D-Glucose 6-phosphate. ATP + beta-D-Glucose <=> ADP + beta-D-Glucose 6-phosphate (R01600, EC 2.7.1.2). Catalysed by glucokinase: Metme_4375.
beta-D-Glucose <=> beta-D-Glucose 6-phosphate. Polyphosphate + beta-D-Glucose <=> Polyphosphate + beta-D-Glucose 6-phosphate (R02187, EC 2.7.1.63). Catalysed by polyphosphate glucokinase: Metme_3726.
CTP <=> CMP. CTP + H2O <=> CMP + Diphosphate (R00515, EC 3.6.1.9, 3.6.1.-). Catalysed by nucleoside triphosphate diphosphatase: Metme_1840; nucleoside triphosphate pyrophosphatase: Metme_0529.
CMP <=> Cytidine. CMP + H2O <=> Cytidine + Orthophosphate (R00511, EC 3.1.3.5). Catalysed by 5'-nucleotidase: Metme_1647, Metme_4298; 5'/3'-nucleotidase: Metme_4028.
Cytidine <=> Uridine. Cytidine + H2O <=> Uridine + Ammonia (R01878, EC 3.5.4.5). Catalysed by cytidine deaminase: Metme_0072.
Uracil <=> Cytosine. Cytosine + H2O <=> Uracil + Ammonia (R00974, EC 3.5.4.1). Catalysed by cytosine/creatinine deaminase: Metme_4594.
Cytidine <=> Cytosine. Cytidine + Orthophosphate <=> Cytosine + alpha-D-Ribose 1-phosphate (R02296, EC 2.4.2.2). Catalysed by purine/pyrimidine-nucleoside phosphorylase: Metme_2595.
CDP <=> CMP. ATP + CMP <=> ADP + CDP (R00512, EC 2.7.4.25). Catalysed by CMP/dCMP kinase: Metme_1882.
dCTP <=> dUTP. dCTP + H2O <=> dUTP + Ammonia (R02325, EC 3.5.4.13). Catalysed by dCTP deaminase: Metme_0047, Metme_4377.
dUDP <=> dUMP. ATP + dUMP <=> ADP + dUDP (R02098, EC 2.7.4.9). Catalysed by dTMP kinase: Metme_3487.
Glutaconyl-1-CoA <=> Crotonoyl-CoA. Glutaconyl-1-CoA <=> Crotonoyl-CoA + CO2 (R03028, EC 1.3.8.6, 7.2.4.5). Catalysed by carboxybiotin decarboxylase: Metme_2679.
D-Lysine <=> 6-Amino-2-oxohexanoate. D-Lysine + 2-Oxo acid <=> 6-Amino-2-oxohexanoate + D-Amino acid (R02851, EC 2.6.1.21). Catalysed by D-alanine transaminase: Metme_1535.
L-Serine <=> Dehydroalanine. L-Serine <=> Dehydroalanine + H2O (R00590, EC 4.3.1.17). Catalysed by L-serine dehydratase: Metme_2546.
L-Serine <=> 5,10-Methylenetetrahydromethanopterin. L-Serine + 5,6,7,8-Tetrahydromethanopterin <=> 5,10-Methylenetetrahydromethanopterin + Glycine + H2O (R09099, EC 2.1.2.1). Catalysed by glycine hydroxymethyltransferase: Metme_2717.
N-Acetyl-D-glucosamine <=> N-Acetyl-alpha-D-glucosamine 1-phosphate. N-Acetyl-D-glucosamine + ATP <=> N-Acetyl-alpha-D-glucosamine 1-phosphate + ADP (R08968, EC 2.7.1.162, 2.7.1.-). Catalysed by N-acetylmuramate 1-kinase: Metme_0930.
Chitobiose <=> N-Acetyl-D-glucosamine. Chitobiose + H2O <=> 2 N-Acetyl-D-glucosamine (R00022, EC 3.2.1.52). Catalysed by beta-N-acetylhexosaminidase: Metme_2295.
Uroporphyrinogen I <=> Coproporphyrinogen I. Uroporphyrinogen I <=> Coproporphyrinogen I + 4 CO2 (R04972, EC 4.1.1.37). Catalysed by uroporphyrinogen decarboxylase: Metme_0424.
Heme <=> Heme O. Heme + H2O + trans,trans-Farnesyl diphosphate <=> Heme O + Diphosphate (R07411, EC 2.5.1.141). Catalysed by heme o synthase: Metme_4126.
Heme O <=> Heme A. Heme O + H2O + 2 Acceptor <=> Heme A + 2 Reduced acceptor (R07412, EC 1.17.99.9). Catalysed by heme a synthase: Metme_1917.
L-Proline <=> Hydroxyproline. L-Proline + 2-Oxoglutarate + Oxygen <=> Hydroxyproline + Succinate + CO2 (R01252, EC 1.14.11.2). Catalysed by prolyl 4-hydroxylase: Metme_0168.
Hydroxyproline <=> L-1-Pyrroline-3-hydroxy-5-carboxylate. Hydroxyproline + NAD+ <=> L-1-Pyrroline-3-hydroxy-5-carboxylate + NADH + H+ (R03291, EC 1.5.1.2). Catalysed by pyrroline-5-carboxylate reductase: Metme_3329.
Hydroxyproline <=> L-1-Pyrroline-3-hydroxy-5-carboxylate. Hydroxyproline + NADP+ <=> L-1-Pyrroline-3-hydroxy-5-carboxylate + NADPH + H+ (R03293, EC 1.5.1.2). Catalysed by pyrroline-5-carboxylate reductase: Metme_3329.
alpha-D-Ribose 1-phosphate <=> D-Ribose 5-phosphate (R01057, EC 5.4.2.2). Catalysed by phosphoglucomutase: Metme_0377; phosphomannomutase / phosphoglucomutase: Metme_3325.
UMP <=> UTP. UTP + H2O <=> UMP + Diphosphate (R00662, EC 3.6.1.9, 3.6.1.-). Catalysed by nucleoside triphosphate diphosphatase: Metme_1840; nucleoside triphosphate pyrophosphatase: Metme_0529; UTP pyrophosphatase: Metme_3170.
UMP <=> Uridine. UMP + H2O <=> Uridine + Orthophosphate (R00963, EC 3.1.3.5). Catalysed by 5'-nucleotidase: Metme_1647, Metme_4298; 5'/3'-nucleotidase: Metme_4028.
UMP <=> Uracil. UMP + Diphosphate <=> Uracil + 5-Phospho-alpha-D-ribose 1-diphosphate (R00966, EC 2.4.2.9). Catalysed by pyrimidine operon attenuation protein / uracil phosphoribosyltransferase: Metme_0118.
Thiamin diphosphate <=> Thiamin monophosphate. Thiamin diphosphate + H2O <=> Thiamin monophosphate + Orthophosphate (R00615, EC 3.6.1.-). Catalysed by ribosome biogenesis GTPase / thiamine phosphate phosphatase: Metme_0639.
Thiamin diphosphate <=> Thiamin triphosphate. Thiamin diphosphate + ADP <=> Thiamin triphosphate + AMP (R11319, EC 2.7.4.3). Catalysed by adenylate kinase: Metme_4019.
Inositol 1-phosphate <=> myo-Inositol. Inositol 1-phosphate + H2O <=> myo-Inositol + Orthophosphate (R01185, EC 3.1.3.25). Catalysed by myo-inositol-1(or 4)-monophosphatase: Metme_1099, Metme_2940, Metme_3920.
Menaquinone <=> Menaquinol. Menaquinone + H+ + NADH <=> Menaquinol + NAD+ (R02964, EC 1.6.5.2). Catalysed by NAD(P)H dehydrogenase (quinone): Metme_0216.
2-Polyprenyl-6-methoxyphenol <=> 2-Polyprenyl-6-methoxy-1,4-benzoquinone. 2-Polyprenyl-6-methoxyphenol + Oxygen <=> 2-Polyprenyl-6-methoxy-1,4-benzoquinone + H2O (R08773, EC 1.14.13.-). Catalysed by 2-octaprenyl-6-methoxyphenol hydroxylase: Metme_0780.
2-Polyprenyl-6-methoxy-1,4-benzoquinone <=> 2-Polyprenyl-3-methyl-6-methoxy-1,4-benzoquinone. 2-Polyprenyl-6-methoxy-1,4-benzoquinone + S-Adenosyl-L-methionine <=> 2-Polyprenyl-3-methyl-6-methoxy-1,4-benzoquinone + S-Adenosyl-L-homocysteine (R08774). Catalysed by demethylmenaquinone methyltransferase / 2-methoxy-6-polyprenyl-1,4-benzoquinol methylase: Metme_0893.
2-Polyprenyl-3-methyl-6-methoxy-1,4-benzoquinone <=> 2-Polyprenyl-3-methyl-5-hydroxy-6-methoxy-1,4-benzoquinone. 2-Polyprenyl-3-methyl-6-methoxy-1,4-benzoquinone + Reduced acceptor + Oxygen <=> 2-Polyprenyl-3-methyl-5-hydroxy-6-methoxy-1,4-benzoquinone + Acceptor + H2O (R08775, EC 1.14.13.-). Catalysed by 3-demethoxyubiquinol 3-hydroxylase: Metme_1631.
Links Ubiquinol and Ubiquinone. 2 Ubiquinol + Oxygen + 4 H+ <=> 2 Ubiquinone + 2 H2O + 4 H+ (R11325, EC 7.1.1.7). Catalysed by cytochrome bd ubiquinol oxidase subunit I: Metme_3311, Metme_4254; cytochrome bd ubiquinol oxidase subunit II: Metme_3309, Metme_4253.
Links Ubiquinol and Ubiquinone. 2 Ubiquinol + Oxygen + 8 H+ <=> 2 Ubiquinone + 2 H2O + 8 H+ (R11335, EC 7.1.1.3). Catalysed by cytochrome o ubiquinol oxidase subunit II: Metme_1277; cytochrome o ubiquinol oxidase subunit I: Metme_1278.
Carboxynorspermidine <=> Norspermidine. Carboxynorspermidine <=> Norspermidine + CO2 (R09082, EC 4.1.1.96). Catalysed by carboxynorspermidine decarboxylase: Metme_2585.
meso-2,6-Diaminoheptanedioate <=> UDP-N-acetylmuramoyl-L-alanyl-gamma-D-glutamyl-meso-2,6-diaminopimelate. ATP + UDP-N-acetylmuramoyl-L-alanyl-D-glutamate + meso-2,6-Diaminoheptanedioate <=> ADP + Orthophosphate + UDP-N-acetylmuramoyl-L-alanyl-gamma-D-glutamyl-meso-2,6-diaminopimelate (R02788, EC 6.3.2.13). Catalysed by UDP-N-acetylmuramoyl-L-alanyl-D-glutamate--2,6-diaminopimelate ligase: Metme_0264.
UDP-N-acetylmuramoyl-L-alanyl-gamma-D-glutamyl-meso-2,6-diaminopimelate <=> UDP-N-acetylmuramoyl-L-alanyl-D-glutamyl-6-carboxy-L-lysyl-D-alanyl-D-alanine. ATP + UDP-N-acetylmuramoyl-L-alanyl-gamma-D-glutamyl-meso-2,6-diaminopimelate + D-Alanyl-D-alanine <=> ADP + Orthophosphate + UDP-N-acetylmuramoyl-L-alanyl-D-glutamyl-6-carboxy-L-lysyl-D-alanyl-D-alanine (R04617, EC 6.3.2.10). Catalysed by UDP-N-acetylmuramoyl-tripeptide--D-alanyl-D-alanine ligase: Metme_0263.
UDP-N-acetylmuramoyl-L-alanyl-D-glutamyl-6-carboxy-L-lysyl-D-alanyl-D-alanine <=> Undecaprenyl-diphospho-N-acetylmuramoyl-L-alanyl-D-glutamyl-meso-2,6-diaminopimeloyl-D-alanyl-D-alanine. UDP-N-acetylmuramoyl-L-alanyl-D-glutamyl-6-carboxy-L-lysyl-D-alanyl-D-alanine + di-trans,poly-cis-Undecaprenyl phosphate <=> UMP + Undecaprenyl-diphospho-N-acetylmuramoyl-L-alanyl-D-glutamyl-meso-2,6-diaminopimeloyl-D-alanyl-D-alanine (R05630, EC 2.7.8.13). Catalysed by phospho-N-acetylmuramoyl-pentapeptide-transferase: Metme_0262.
Undecaprenyl-diphospho-N-acetylmuramoyl-L-alanyl-D-glutamyl-meso-2,6-diaminopimeloyl-D-alanyl-D-alanine <=> Undecaprenyl-diphospho-N-acetylmuramoyl-(N-acetylglucosamine)-L-alanyl-D-glutamyl-meso-2,6-diaminopimeloyl-D-alanyl-D-alanine. Undecaprenyl-diphospho-N-acetylmuramoyl-L-alanyl-D-glutamyl-meso-2,6-diaminopimeloyl-D-alanyl-D-alanine + UDP-N-acetyl-alpha-D-glucosamine <=> Undecaprenyl-diphospho-N-acetylmuramoyl-(N-acetylglucosamine)-L-alanyl-D-glutamyl-meso-2,6-diaminopimeloyl-D-alanyl-D-alanine + UDP (R05032, EC 2.4.1.227). Catalysed by UDP-N-acetylglucosamine--N-acetylmuramyl-(pentapeptide) pyrophosphoryl-undecaprenol N-acetylglucosamine transferase: Metme_0259.
UDP-glucose <=> D-Glucose 1-phosphate. UDP-glucose + H2O <=> UMP + D-Glucose 1-phosphate (R00287, EC 3.6.1.9). Catalysed by nucleoside triphosphate diphosphatase: Metme_1840.
Sucrose <=> D-Glucose 1-phosphate. Sucrose + Orthophosphate <=> D-Fructose + D-Glucose 1-phosphate (R00803, EC 2.4.1.7). Catalysed by sucrose phosphorylase: Metme_2726.
Sucrose <=> D-Fructose. Sucrose + Amylose <=> D-Fructose + Amylose (R01823, EC 2.4.1.4). Catalysed by amylosucrase: Metme_2278.
Cellobiose <=> D-Glucose. Cellobiose + H2O <=> 2 D-Glucose (R00306, EC 3.2.1.21). Catalysed by beta-glucosidase: Metme_3603.
Cellodextrin <=> Cellobiose. Cellodextrin + (n-2) H2O <=> (n-2) D-Glucose + Cellobiose (R02887, EC 3.2.1.21). Catalysed by beta-glucosidase: Metme_3603.
1,3-beta-D-Glucan <=> D-Glucose. 1,3-beta-D-Glucan + H2O <=> D-Glucose + 1,3-beta-D-Glucan (R00308, EC 3.2.1.58). Catalysed by glucan 1,3-beta-glucosidase: Metme_4332.
beta-D-Glucoside <=> D-Glucose. beta-D-Glucoside + H2O <=> D-Glucose + ROH (R03527, EC 3.2.1.21). Catalysed by beta-glucosidase: Metme_3603.
O-Succinyl-L-homoserine <=> L-Homocysteine. O-Succinyl-L-homoserine + Hydrogen sulfide <=> L-Homocysteine + Succinate (R01288, EC 2.5.1.-). Catalysed by O-succinylhomoserine sulfhydrylase: Metme_0612.
3-Indoleacetonitrile <=> Indole-3-acetate. 3-Indoleacetonitrile + 2 H2O <=> Indole-3-acetate + Ammonia (R03093, EC 3.5.5.1). Catalysed by nitrilase: Metme_3131.
Nicotinate D-ribonucleotide <=> Deamino-NAD+. Deamino-NAD+ + H2O <=> AMP + Nicotinate D-ribonucleotide (R03004, EC 3.6.1.9). Catalysed by nucleoside triphosphate diphosphatase: Metme_1840.
Nicotinate D-ribonucleotide <=> Nicotinate D-ribonucleoside. Nicotinate D-ribonucleotide + H2O <=> Nicotinate D-ribonucleoside + Orthophosphate (R03346, EC 3.1.3.5). Catalysed by 5'-nucleotidase: Metme_1647, Metme_4298; 5'/3'-nucleotidase: Metme_4028.
NAD+ <=> NADP+. ATP + NAD+ <=> ADP + NADP+ (R00104, EC 2.7.1.23). Catalysed by NAD+ kinase: Metme_1385.
NAD+ <=> NADP+. NADPH + NAD+ + H+ <=> NADP+ + NADH + H+ (R13176, EC 7.1.1.1). Catalysed by proton-translocating NAD(P)+ transhydrogenase subunit alpha: Metme_2285; proton-translocating NAD(P)+ transhydrogenase subunit beta: Metme_2284.
dGDP <=> dGTP. dGTP + Pyruvate <=> dGDP + Phosphoenolpyruvate (R01858, EC 2.7.1.40). Catalysed by pyruvate kinase: Metme_3734.
dGDP <=> dGMP. ATP + dGMP <=> ADP + dGDP (R02090, EC 2.7.4.8). Catalysed by guanylate kinase: Metme_4614.
dCDP <=> dCMP. ATP + dCMP <=> ADP + dCDP (R01665, EC 2.7.4.25). Catalysed by CMP/dCMP kinase: Metme_1882.
1,4-beta-D-Mannan <=> D-Mannose. 1,4-beta-D-Mannan + (n-1) H2O <=> n D-Mannose (R01332, EC 3.2.1.78). Catalysed by mannan endo-1,4-beta-mannosidase: Metme_4230.
2-(alpha-D-Mannosyl)-3-phosphoglycerate <=> 2-O-(alpha-D-Mannosyl)-D-glycerate. 2-(alpha-D-Mannosyl)-3-phosphoglycerate + H2O <=> 2-O-(alpha-D-Mannosyl)-D-glycerate + Orthophosphate (R05790, EC 3.1.3.70). Catalysed by mannosyl-3-phosphoglycerate phosphatase: Metme_2724.
L-Alanine <=> Pyruvate. L-Alanine + NAD+ + H2O <=> Pyruvate + Ammonia + NADH + H+ (R00396, EC 1.4.1.1). Catalysed by alanine dehydrogenase: Metme_2069.
L-Alanine <=> D-Alanine (R00401, EC 5.1.1.1). Catalysed by alanine racemase: Metme_2756.
Formylmethanofuran <=> Formate. Formylmethanofuran + H2O <=> Formate + Methanofuran (R08060, EC 1.2.7.12). Catalysed by formylmethanofuran dehydrogenase subunit A: Metme_0669; formylmethanofuran dehydrogenase subunit B: Metme_0670; formylmethanofuran dehydrogenase subunit C: Metme_0667.
Formate <=> CO2. Formate + NAD+ <=> H+ + CO2 + NADH (R00519, EC 1.17.1.9). Catalysed by formate dehydrogenase major subunit: Metme_1246; formate dehydrogenase iron-sulfur subunit: Metme_1247; formate dehydrogenase subunit delta: Metme_1244; formate dehydrogenase subunit gamma: Metme_1248.
5,10-Methenyltetrahydromethanopterin <=> 5,10-Methylenetetrahydromethanopterin. 5,10-Methylenetetrahydromethanopterin + NADP+ <=> 5,10-Methenyltetrahydromethanopterin + NADPH (R08059, EC 1.5.1.-). Catalysed by methylenetetrahydrofolate/methylenetetrahydromethanopterin dehydrogenase (NADP+): Metme_2715; methylene-tetrahydromethanopterin dehydrogenase: Metme_1303, Metme_3921, Metme_3922.
D-Arginine <=> 5-Guanidino-2-oxopentanoate. D-Arginine + 2-Oxo acid <=> 5-Guanidino-2-oxopentanoate + D-Amino acid (R02924, EC 2.6.1.21). Catalysed by D-alanine transaminase: Metme_1535.
Indole <=> L-Tryptophan. L-Serine + Indole <=> L-Tryptophan + H2O (R00674, EC 4.2.1.20). Catalysed by tryptophan synthase alpha chain: Metme_0606; tryptophan synthase beta chain: Metme_0605.
O-Phospho-L-serine <=> L-Cysteine. O-Phospho-L-serine + Hydrogen sulfide <=> L-Cysteine + Orthophosphate (R07274, EC 2.5.1.47). Catalysed by cysteine synthase: Metme_2788.
Tryptamine <=> Indole-3-acetaldehyde. Tryptamine + H2O + Oxygen <=> Indole-3-acetaldehyde + Ammonia + Hydrogen peroxide (R02173, EC 1.4.3.4). Catalysed by monoamine oxidase: Metme_2209.
Thymine <=> Thymidine. Thymidine + Orthophosphate <=> Thymine + 2-Deoxy-D-ribose 1-phosphate (R01570, EC 2.4.2.2). Catalysed by purine/pyrimidine-nucleoside phosphorylase: Metme_2595.
dTTP <=> dTMP. dTTP + H2O <=> dTMP + Diphosphate (R11323, EC 3.6.1.9, 3.6.1.-). Catalysed by nucleoside triphosphate diphosphatase: Metme_1840; nucleoside triphosphate pyrophosphatase: Metme_0529.
Thymidine <=> dTMP. dTMP + H2O <=> Thymidine + Orthophosphate (R01569, EC 3.1.3.5, 3.1.3.89). Catalysed by 5'-nucleotidase: Metme_1647, Metme_4298; 5'/3'-nucleotidase: Metme_4028; 5'-deoxynucleotidase: Metme_1803.
7,8-Diaminononanoate <=> 8-Amino-7-(carboxyamino)nonanoate. 7,8-Diaminononanoate + CO2 <=> 8-Amino-7-(carboxyamino)nonanoate (R12933, EC 6.3.3.3). Catalysed by dethiobiotin synthetase: Metme_3157.
Biotin <=> Biotinyl-5'-AMP. ATP + Biotin <=> Diphosphate + Biotinyl-5'-AMP (R01074, EC 6.3.4.15). Catalysed by BirA family transcriptional regulator, biotin operon repressor / biotin---[acetyl-CoA-carboxylase] ligase: Metme_1677.
Biotinyl-5'-AMP <=> Holo-[carboxylase]. Biotinyl-5'-AMP + Apo-[carboxylase] <=> AMP + Holo-[carboxylase] (R05145, EC 6.3.4.15). Catalysed by BirA family transcriptional regulator, biotin operon repressor / biotin---[acetyl-CoA-carboxylase] ligase: Metme_1677.
Urea <=> HCO3-. Urea + 2 H2O <=> HCO3- + 2 Ammonia (R13420, EC 3.5.1.5). Catalysed by urease subunit alpha: Metme_2540; urease subunit beta: Metme_2539; urease subunit gamma: Metme_2537.
HCO3- <=> CO2. HCO3- + H+ <=> CO2 + H2O (R10092, EC 4.2.1.1). Catalysed by carbonic anhydrase: Metme_0522, Metme_2519, Metme_3241, Metme_4307.
Maltose <=> D-Glucose. Amylose + n D-Glucose <=> n Maltose (R05196, EC 2.4.1.25). Catalysed by 4-alpha-glucanotransferase: Metme_1516.
S-Adenosyl-L-homocysteine <=> S-Inosyl-L-homocysteine. S-Adenosyl-L-homocysteine + H2O <=> S-Inosyl-L-homocysteine + Ammonia (R00193, EC 3.5.4.28). Catalysed by 5-methylthioadenosine/S-adenosylhomocysteine deaminase: Metme_1724.
7,8-Dihydrobiopterin <=> Biopterin. 7,8-Dihydrobiopterin + NADP+ <=> Biopterin + NADPH + H+ (R12644, EC 1.5.1.33). Catalysed by pteridine reductase: Metme_0749.
Tetrahydrobiopterin <=> Biopterin. Tetrahydrobiopterin + 2 NADP+ <=> Biopterin + 2 NADPH + 2 H+ (R01812, EC 1.5.1.33). Catalysed by pteridine reductase: Metme_0749.
4a-Hydroxytetrahydrobiopterin <=> Dihydrobiopterin. 4a-Hydroxytetrahydrobiopterin <=> Dihydrobiopterin + H2O (R04734, EC 4.2.1.96). Catalysed by 4a-hydroxytetrahydrobiopterin dehydratase: Metme_0671.
Tetrahydrobiopterin <=> 7,8-Dihydrobiopterin. Tetrahydrobiopterin + NADP+ <=> 7,8-Dihydrobiopterin + NADPH + H+ (R11765, EC 1.5.1.3, 1.5.1.33). Catalysed by dihydrofolate reductase: Metme_4551; pteridine reductase: Metme_0749.
